Path2Models BMID000000142786: Glyoxylate and dicarboxylate metabolism
Organism: Mycoplasma hyorhinis SK76
2 reactions and 1 gene.
The model assigns no subsystems; reactions are grouped by the KEGG pathway of their KEGG reaction, so a group may be only a fragment of its pathway. Arrows are two-way because the pipeline did not curate directions.

- (6R)-5,10-methylenetetrahydrofolate + H2O + glycine <-> L-serine + (6S)-5,6,7,8-tetrahydrofolate in the intracellular. 5,10-Methylenetetrahydrofolate:glycine hydroxymethyltransferase (EC 2.1.2.1), encoded by MOS_182.
- L-serine + glyoxylate <-> glycine + 3-hydroxypyruvate in the intracellular. L-Serine:glyoxylate aminotransferase (EC 2.6.1.45), encoded by MOS_182.